Reactions with no subsystem in an organism or community that the file does not name (part 3 of 3)
Subsystem of draftMeliloti (diCenzo-GC/Tn-Core), a genome-scale metabolic model of an organism or community that the file does not name. It holds 454 reactions and 384 genes.

reaction | equation | compartment | EC | gene rule | PMID
5-methyl-3-oxo-hexanoyl-ACP:NADP+ oxidoreductase | H+ + NADPH + 5-methyl-3-oxo-hexanoyl-ACP ⇌ NADP + 5-methyl-3-hydroxy-hexanoyl-ACP | cytosol | 1.1.1.0 | sma0854 or smc00572 or smc01157 or smc04391 or sma0959 or sma1398 or sma1367 | -
5-methyl-3-hydroxy-hexanoyl-ACP hydro-lyase | 5-methyl-3-hydroxy-hexanoyl-ACP → H2O + 5-methyl-trans-hex-2-enoyl-ACP | cytosol | 4.2.1.0 | unknown gene | -
5-methyl-trans-hex-2-enoyl-ACP:NADP+ oxidoreductase (A-specific) | H+ + NADPH + 5-methyl-trans-hex-2-enoyl-ACP → NADP + 5-methyl-hexanoyl-ACP | cytosol | 1.3.1.0 | smb20493 | -
5-methyl-trans-hex-2-enoyl-ACP:NAD+ oxidoreductase (A-specific) | H+ + NADH + 5-methyl-trans-hex-2-enoyl-ACP → NAD + 5-methyl-hexanoyl-ACP | cytosol | 1.3.1.0 | smc00326 or smc00005 | -
4-methyl-3-oxo-pentanoyl-ACP:NADP+ oxidoreductase | H+ + NADPH + 4-methyl-3-oxo-pentanoyl-ACP ⇌ NADP + 4-methyl-3-hydroxy-pentanoyl-ACP | cytosol | 1.1.1.0 | sma0854 or smc00572 or smc04391 or smc01157 or sma0959 or sma1398 or sma1367 | -
4-methyl-3-oxo-hexanoyl-ACP:NADP+ oxidoreductase | H+ + NADPH + 4-methyl-3-oxo-hexanoyl-ACP ⇌ NADP + 4-methyl-3-hydroxy-hexanoyl-ACP | cytosol | 1.1.1.0 | sma0959 or sma1398 or sma1367 or sma0854 or smc00572 or smc04391 or smc01157 | -
4-methyl-3-hydroxy-hexanoyl-ACP hydro-lyase | 4-methyl-3-hydroxy-hexanoyl-ACP → H2O + 4-methyl-trans-hex-2-enoyl-ACP | cytosol | 4.2.1.0 | unknown gene | -
4-methyl-trans-hex-2-enoyl-ACP:NADP+ oxidoreductase (A-specific) | H+ + NADPH + 4-methyl-trans-hex-2-enoyl-ACP → NADP + 4-methyl-hexanoyl-ACP | cytosol | 1.3.1.0 | smb20493 | -
4-methyl-trans-hex-2-enoyl-ACP:NAD+ oxidoreductase (A-specific) | H+ + NADH + 4-methyl-trans-hex-2-enoyl-ACP → NAD + 4-methyl-hexanoyl-ACP | cytosol | 1.3.1.0 | smc00005 or smc00326 | -
DNA replication | → DNA replication | cytosol | - | smc01567 and smc02496 and smc01233 and smc01167 and smc00024 and smc01761 and unknown gene and smc02069 and smb20912 and smc01018 and smc02802 and smc02070 and unknown gene and smc00415 and smc02905 and smc01231 and unknown gene and smc01364 and smc02782 and smc01375 and smc01190 and smc01461 and smc01878 | -
ATP:guanidinoethyyl-methyl-phosphate phosphotransferase | ATP + Guanidinoethyl methyl phosphate ⇌ H+ + ADP + N'-Phosphoguanidinoethyl methyl phosphate | cytosol | 2.7.3.7 | smc00618 | -
Sulfate adenyltransferase | ATP + H2O + GTP + Sulfate ⇌ PPi + H+ + Phosphate + GDP + APS | cytosol | - | (smb21223 or smc00091 or sma0855) and (smb21224 or sma0857 or smc00090) | -
AMP sulfite thioredoxin disulfide oxidoreductaseadenosine 5 phosphosulfate forming | APS + trdrd → H+ + AMP + Sulfite + trdox | cytosol | 1.8.4.10 | smc00092 and smc00092 | -
peptide-methionine:thioredoxin-disulfide S-oxidoreductase | H2O + trdox + Peptide-L-methionine ⇌ trdrd + Peptide-L-methionine (R)-S-oxide | cytosol | 1.8.4.12 | smc01724 or sma1894 or smc00117 | -
O3 acetyl L serine thiosulfate 2 amino 2 carboxyethyltransferase reducing L cysteine forming | O-Acetyl-L-serine + H2S2O3 + trdrd → H+ + L-Cysteine + Acetate + Sulfite + trdox | cytosol | 2.5.1.47, 2.5.1.49 | smc00421 | -
O-Succinylbenzoyl-CoA 1,4-dihydroxy-2-naphthoate-lyase | Succinylbenzoyl-CoA → CoA + 1-4-Dihydroxy-2-naphthoate | cytosol | 4.1.3.36 | smb21125 | -
ATP:D-ribose-5-phosphate 1-phosphotransferase | H+ + ATP + ribose-5-phosphate ⇌ ADP + Ribose 1,5-bisphosphate | cytosol | 2.7.1.18 | smc02736 | -
N-Acyl-D-glucosamine 2-epimerase | N-Acyl-D-glucosamine ⇌ N-Acyl-D-mannosamine | cytosol | 5.1.3.8 | sma1652 | -
Deoxylimonate A-ring-lactonohydrolase | H2O + Deoxylimonate ⇌ H+ + Deoxylimononic acid D-ring-lactone | cytosol | 3.1.1.46 | smc02818 | -
Methylenediurea aminohydrolase | H2O + Methylenediurea ⇌ NH3 + N-(Carboxyaminomethyl)urea | cytosol | 3.5.3.21 | smb21283 | -
N-(Carboxyaminomethyl)urea aminohydrolase | 2 H+ + N-(Carboxyaminomethyl)urea ⇌ CO2 + N-(Aminomethyl)urea | cytosol | 3.5.3.21 | smb21283 | -
succinate dehyrdogenase | Ubiquinone-8 + FADH2 → H+ + Ubiquinol-8 + FAD | cytosol | - | ((smc02465 or smc02349) and smc02466) or smc02463 or smc02464 | -
rxn03463 | CMP-N-acetylneuraminate + GT1a ⇌ H+ + CMP + GQ1 | cytosol | 2.4.99.8 | smc03884 | -
ATP:nucleoside-phosphate phosphotransferase | ATP + Nucleoside phosphate ⇌ ADP + NDP | cytosol | 2.7.4.4 | smb21170 or smc00577 | -
thiomorpholine-3-carboxylate:NADP+ 5,6-oxidoreductase | NADP + Thiomorpholine 3-carboxylate ⇌ H+ + NADPH + 3,4-Dehydrothiomorpholine-3-carboxylate | cytosol | 1.5.1.25 | smb20573 | -
thiomorpholine-3-carboxylate:NAD+ 5,6-oxidoreductase | NAD + Thiomorpholine 3-carboxylate ⇌ H+ + NADH + 3,4-Dehydrothiomorpholine-3-carboxylate | cytosol | 1.5.1.25 | smb20573 | -
NADH:4-nitroquinoline-N-oxide oxidoreductase | 2 H+ + 2 NADH + 4-Nitroquinoline 1-oxide ⇌ H2O + 2 NAD + 4-Hydroxyaminoquinoline N-oxide | cytosol | 1.7.1.9 | sma1182 | -
NADPH:4-nitroquinoline-N-oxide oxidoreductase | 2 H+ + 2 NADPH + 4-Nitroquinoline 1-oxide ⇌ H2O + 2 NADP + 4-Hydroxyaminoquinoline N-oxide | cytosol | 1.7.1.9 | sma1182 | -
2C methyl D erythritol 2 4 cyclodiphosphate dehydratase | H+ + NADH + 2-C-methyl-D-erythritol2-4-cyclodiphosphate → H2O + NAD + 1-Hydroxy-2-methyl-2-butenyl 4-diphosphate | cytosol | - | smc03888 | -
rxn03185 | CMP-N-acetylneuraminate + GD1a ⇌ H+ + CMP + GT1b | cytosol | 2.4.99.8 | smc03884 | -
rxn02687 | NAD + (R)-Mandelate ⇌ H+ + NADH + Benzoylformate | cytosol | 1.1.1.379, 1.2.1.- | smc04410 | -
14-methyl-trans-pentadec-2-enoyl-ACP:NADP+ oxidoreductase (A-specific) | H+ + NADPH + 14-methyl-trans-pentadec-2-enoyl-ACP → NADP + 14-methyl-pentadecanoyl-ACP | cytosol | 1.3.1.0 | smb20493 | -
ATP sedoheptulose 1 phosphotransferase | ATP + Volemulose ⇌ ADP + Sedoheptulose 1-phosphate | cytosol | 2.7.1.3 | smc02567 | -
reduced riboflavin NAD plus oxidoreductase | 2 H+ + NADH + Riboflavin ⇌ NAD + Reduced riboflavin | cytosol | 1.5.1.30, 1.5.1.41 | smc03059 or smc02604 | -
Protein glutamine amidohydrolase | H2O + Protein glutamine ⇌ NH3 + Protein glutamate | cytosol | 3.5.1.44 | smc00969 | -
10-methyl-trans-undec-2-enoyl-ACP:NADP+ oxidoreductase (A-specific) | H+ + NADPH + 10-methyl-trans-undec-2-enoyl-ACP → NADP + 10-methyl-undecanoyl-ACP | cytosol | 1.3.1.0 | smb20493 | -
NAD kinase (dTTP) | NAD + TTP ⇌ H+ + NADP + dTDP | cytosol | 2.7.1.23 | smc01331 | -
methionyl aminopeptidase | H2O + gly-pro-L → Glycine + L-Proline | cytosol | - | (smb21002 or smc00298) or smc00585 or smc02370 or smc02825 | -
FACOAL150(anteiso) | ATP + CoA + fa4 → PPi + AMP + fa4coa | cytosol | 6.2.1.3 | smc00592 or smb20650 or sma0150 or smc02162 | -
8-methyl-trans-non-2-enoyl-ACP:NADP+ oxidoreductase (A-specific) | H+ + NADPH + 8-methyl-trans-non-2-enoyl-ACP → NADP + 8-methyl-nonanoyl-ACP | cytosol | 1.3.1.0 | smb20493 | -
Precorrin 3A + Oxygen <=> Precorrin 3B | H+ + 0.5 O2 + Precorrin 3A ⇌ Precorrin 3B | cytosol | - | smc03193 | -
lactate oxidation | Ubiquinone-8 + L-Lactate → Pyruvate + Ubiquinol-8 | cytosol | 1.1.2.3 | smb20858 or smb20850 or smc01712 or sma0404 or smc01740 | -
Citramalyl-CoA hydro-lyase | Citramalyl-CoA ⇌ H2O + Itaconyl-CoA | cytosol | 4.2.1.56 | smc00884 | -
6-methyl-trans-hept-2-enoyl-ACP:NADP+ oxidoreductase (A-specific) | H+ + NADPH + 6-methyl-trans-hept-2-enoyl-ACP → NADP + 6-methyl-heptanoyl-ACP | cytosol | 1.3.1.0 | smb20493 | -
Biuret amidohydrolase | H+ + H2O + Biuret ⇌ CO2 + NH3 + Urea | cytosol | 3.5.1.84 | smc01101 or smc01262 | -
D ribose aldose ketose isomerase | D-Ribose ⇌ D-Ribulose | cytosol | 5.3.1.20 | smc02767 | -
NCAIR synthetase and NCAIR mutase | ATP + H2CO3 + AIR → H+ + ADP + Phosphate + 5'-Phosphoribosyl-4-carboxy-5-aminoimidazole | cytosol | - | smc04001 and smc04002 | -
14-methyl-trans-pentadec-2-enoyl-ACP:NAD+ oxidoreductase (A-specific) | H+ + NADH + 14-methyl-trans-pentadec-2-enoyl-ACP → NAD + 14-methyl-pentadecanoyl-ACP | cytosol | 1.3.1.0 | smc00326 or smc00005 | -
4-amino-5-hydroxymethyl-2-methylpyrimidine synthetase | H2O + AIR ⇌ H+ + Phosphate + 0.5 O2 + Glycolaldehyde + Toxopyrimidine | cytosol | - | smb20615 | -
Undecaprenyl-diphospho-N-acetylmuramoyl-(N-acetylglucosamine)- | ATP + NH3 + Undecaprenyl-diphospho-N-acetylmuramoyl-(N-acetylglucosamine)-L-alanyl-D-glutamyl-L-lysyl-D-alanyl-D-alanine → H+ + ADP + Phosphate + Undecaprenyl-diphospho-N-acetylmuramoyl-(N-acetylglucosamine)-L-alanyl-D-glutaminyl-L-lysyl-D-alanyl-D-alanine | cytosol | 6.3.1.2 | smc00948 or smc02613 | -
myo Inositol 1 phosphate synthase | Inositol 1-phosphate ⇌ D-glucose-6-phosphate | cytosol | - | smb20249 | -
D glucose 6 phosphate aldose ketose isomerase | D-glucose-6-phosphate ⇌ D-fructose-6-phosphate | cytosol | 5.3.1.9 | smc02163 | -
ADP:D-fructose-6-phosphate 1-phosphotransferase | ADP + D-fructose-6-phosphate ⇌ 2 H+ + AMP + D-fructose-1,6-bisphosphate | cytosol | 2.7.1.146 | smc01103 | -
diphosphate D fructose 6 phosphate 1 phosphotransferase | PPi + D-fructose-6-phosphate ⇌ H+ + Phosphate + D-fructose-1,6-bisphosphate | cytosol | 2.7.1.90 | smc01852 | -
ATP:D-fructose 6-phosphotransferase | ATP + D-Fructose ⇌ H+ + ADP + D-fructose-6-phosphate | cytosol | 2.7.1.1, 2.7.1.4 | smc02164 | -
D mannose 6 phosphate aldose ketose isomerase | D-mannose-6-phosphate ⇌ D-fructose-6-phosphate | cytosol | 5.3.1.8 | smc04463 | -
beta D fructose 2 6 bisphosphate 2 phosphohydrolase | H2O + D-Fructose 2,6-bisphosphate ⇌ 2 H+ + Phosphate + D-fructose-6-phosphate | cytosol | 3.1.3.46 | smc04018 | -
10-methyl-trans-undec-2-enoyl-ACP:NAD+ oxidoreductase (A-specific) | H+ + NADH + 10-methyl-trans-undec-2-enoyl-ACP → NAD + 10-methyl-undecanoyl-ACP | cytosol | 1.3.1.0 | smc00005 or smc00326 | -
6-methyl-trans-hept-2-enoyl-ACP:NAD+ oxidoreductase (A-specific) | H+ + NADH + 6-methyl-trans-hept-2-enoyl-ACP → NAD + 6-methyl-heptanoyl-ACP | cytosol | 1.3.1.0 | smc00005 or smc00326 | -
guanylate kinase (GMP:dATP) | H+ + GMP + dATP ⇌ GDP + dADP | cytosol | - | smc00577 or smb21170 | -
rxn03282 | NAD + 5beta-Cholestane-3alpha,7alpha,26-triol ⇌ H+ + NADH + 3alpha,7alpha-Dihydroxy-5beta-cholestan-26-al | cytosol | 1.1.1.1 | sma1296 or smc04270 or smc00680 or smc01582 or smc01816 or smb20388 | -
RNA transcription | → RNA transcription | cytosol | - | smc01720 and smc01285 and unknown gene and smc01317 and smc02700 and unknown gene and smc02912 and smc03861 and unknown gene and smc02652 and smc01316 and smc01563 and unknown gene | -
rxn02260 | ADP + Phosphate + 3-Hydroxypropanoyl-CoA ⇌ H+ + ATP + CoA + Hydracrylic acid | cytosol | 3.1.2.4, 6.2.1.- | smb20752 | -
beta-D-mannoside mannohydrolase | H2O + beta-D-Mannoside ⇌ ROH + D-Mannose | cytosol | 3.2.1.25 | smc04255 | -
alpha-N-arabinofuranosidase | 2 H2O + Arabinan → 3 L-Arabinose | cytosol | 3.2.1.55 | smb20924 | -
Ferrocytochrome-c:oxygen oxidoreductase | 4 H+ + O2 + 4 Cytochrome c2+ ⇌ 2 H2O + 4 Cytochrome c3+ | cytosol | 1.7.2.1, 1.9.3.1 | smc01983 or (smc00009 or sma1104 or smb21368) or (sma1213 or sma0769 or sma0617) or smc01984 or smc01982 or smc03941 or (smc00010 or smb21370) or smc01985 or (sma0616 or sma1214 or sma0767) or (sma0766 or sma0615 or sma1216) or (sma0765 or sma1220 or sma0612) or (smb21370 or smc00013) | -
thiol-containing-reductant:hydroperoxide oxidoreductase | 2 RSH + ROOH ⇌ H2O + Alcohol + R-S-S-R | cytosol | 1.11.1.15 | smc00072 | -
alpha-L-fucoside fucohydrolase | H2O + alpha-L-Fucoside ⇌ Alcohol + L-Fucose | cytosol | 3.2.1.51 | smb20924 | -
aldehyde dehydrogenase (aminoacetaldehyde, NAD) | H2O + NAD + Aminoacetaldehyde → 2 H+ + Glycine + NADH | cytosol | - | sma1844 or smb21301 or sma0796 or smc01588 or sma0220 or smc02689 | -
aminopeptidase | H2O + Ala-Leu → L-Alanine + L-Leucine | cytosol | 3.4.13.18 | (smb21002 or smc00298) or smc00585 or smc02370 or smc02825 | -
3',5'-Cyclic-nucleotide 5'-nucleotidohydrolase | H2O + 3',5'-Cyclic nucleotide ⇌ Nucleoside 5'-phosphate | cytosol | 3.1.4.17 | smc02179 | -
Feruloyl-CoA:quinate O-(hydroxycinnamoyl)transferase | Quinate + Feruloyl-CoA ⇌ CoA + O-Feruloylquinate | cytosol | 2.3.1.99 | smc00611 | -
Secondary_alcohol:NAD+ oxidoreductase | NAD + Secondary alcohol ⇌ H+ + NADH + Ketone | cytosol | 1.1.1.1 | smb20388 or sma1296 or smc01582 or smc00680 or smc04270 or smc01816 | -
FACOAL170(anteiso) | ATP + CoA + fa12 → PPi + AMP + fa12coa | cytosol | 6.2.1.3 | smb20650 or smc00592 or smc02162 or sma0150 | -
2-octaprenyl-6-methoxyphenol hydroxylase | O2 + 2-Octaprenyl-6-methoxyphenol → H2O + 2-Octaprenyl-6-methoxy-1,4-benzoquinone | cytosol | - | smc00316 | -
Protein biosynthesis | → Protein biosynthesis | cytosol | - | smc01100 and smc00919 and smc01298 and smc03173 and smc01152 and smc04434 and smc00365 and smc01318 and smc01350 and smc03990 and smc00323 and smc03863 and smc02551 and smc01352 and smc02080 and smc01121 and smc00855 and smc03172 and smc02101 and smc01297 and smc03772 and smc00704 and smc01308 and smc01320 and smc01307 and smc02804 and smc02940 and smc00908 and smc01353 and smc00526 and smc01192 and unknown gene and smc01283 and smc01292 and smc01303 and smc01756 and smc00366 and smc03881 and smc01803 and smc03859 and smc01290 and smc01299 and smc01319 and smc00565 and unknown gene and smc01306 and smc01313 and smc01369 and smc01314 and smc00363 and smc01309 and smc01804 and smc02064 and smc00485 and smc01010 and smc01293 and smc03770 and smc01305 and smc00364 and smc04003 and smc00568 and smc02073 and smc01296 and smc01310 and smc01302 and smc01304 and smc01286 and (smc03934 or smc04320) and smc00475 and smc01294 and smc01287 and smc01291 and smc00567 and smc01300 and smc01301 and smc01295 and smc00851 | -
ATP:anthranilate N-adenylyltransferase | ATP + Anthranilate ⇌ PPi + H+ + N-Adenylylanthranilate | cytosol | 2.7.7.55 | smc01124 | -
Octodecanoyl-ACP:NADP+ oxidoreductase (A-specific) | H+ + NADPH + trans-Octodec-2-enoyl-ACP → NADP + Octodecanoyl-ACP | cytosol | 1.3.1.0 | smb20493 | -
Lysophospholipase L2 (2-acylglycerophosphoglycerol, n-C14:1) | H2O + 2-Acyl-sn-glycero-3-phosphoglycerol tetradec-7-enoyl → H+ + Glycerophosphoglycerol + tetradecenoate | cytosol | 3.1.1.5 | smc02818 or smc04041 | -
iron (III) dicitrate transport via ABC system | ATP [cytosol] + H2O [cytosol] + 2 Citrate [extracellular space] + fe3 [extracellular space] → H+ [cytosol] + ADP [cytosol] + Phosphate [cytosol] + 2 Citrate [cytosol] + fe3 [cytosol] | several | - | smb21430 | -
citrate hydroxymutase | Citrate ⇌ Isocitrate | cytosol | 4.2.1.3 | unknown genes and smc03846 and unknown genes | -
4-methyl-trans-pent-2-enoyl-ACP:NADP+ oxidoreductase (A-specific) | H+ + NADPH + 4-methyl-trans-pent-2-enoyl-ACP → NADP + 4-methyl-pentanoyl-ACP | cytosol | 1.3.1.0 | smb20493 | -
12-methyl-trans-tridec-2-enoyl-ACP:NADP+ oxidoreductase (A-specific) | H+ + NADPH + 12-methyl-trans-tridec-2-enoyl-ACP → NADP + 12-methyl-tridecanoyl-ACP | cytosol | 1.3.1.0 | smb20493 | -
Adenosine 3 5 bisphosphate 3 phosphohydrolase | H2O + Adenosine 3-5-bisphosphate → Phosphate + AMP | cytosol | 3.1.3.7 | smb21225 or smc01952 | -
UDPglucosamine 4-epimerase | UDP-glucosamine ⇌ UDP-galactosamine | cytosol | 5.1.3.16 | smb21060 or smb20942 or sma0715 or smb20459 or smb21228 or smc03963 or smc01324 or smc04145 or smc02252 | -
3-Phospho-D-glyceroyl phosphate phosphohydrolase | H2O + 1,3-Bisphospho-D-glycerate → H+ + Phosphate + 3-Phosphoglycerate | cytosol | 3.6.1.7 | smb20590 | -
dTDP 4 oxo 2 6 dideoxy D glucose 5 epimerase | dTDP-4-oxo-2,6-dideoxy-alpha-D-glucose ⇌ dTDP-4-oxo-2,6-dideoxy-L-glucose | cytosol | 5.1.3.- | smc02640 | -
2-Acetolactate methylmutase | ALCTT ⇌ 2-Oxo-3-hydroxyisovalerate | cytosol | 5.4.99.3 | smc04346 | -
ATP:erythritol 4-phosphotransferase | ATP + Phycite ⇌ ADP + D-Erythritol 4-phosphate | cytosol | 2.7.1.27 | smb21009 | -
UDPglucose:gibberellin 2-O-beta-D-glucosyltransferase | UDP-glucose + Gibberellin ⇌ UDP + Gibberellin 2-O-beta-D-glucoside | cytosol | 2.4.1.176 | smb21454 | -
rxn04132 | H2O + 5-Hydroxyisourate → H+ + CO2 + (R)-Allantoin | cytosol | - | unknown gene | -
nitric oxide, NAD(P)H2:oxygen oxidoreductase | NADH + 2 O2 + 2 NO ⇌ H+ + NAD + 2 Nitrate | cytosol | 1.14.12.17 | sma1191 | -
nitric oxide, NADPH2:oxygen oxidoreductase | NADPH + 2 O2 + 2 NO ⇌ H+ + NADP + 2 Nitrate | cytosol | 1.14.12.17 | sma1191 | -
Se-Adenosylselenohomocysteine hydrolase | H2O + Se-Adenosylselenohomocysteine ⇌ Adenosine + Selenohomocysteine | cytosol | 3.3.1.1 | sma1724 | -
Lysophospholipase L2 (2-acylglycerophosphoethanolamine, n-C14:1) | H2O + 2-Acyl-sn-glycero-3-phosphoethanolamine tetradec-7-enoyl → H+ + Glycerophosphoethanolamine + tetradecenoate | cytosol | 3.1.1.5 | smc02818 or smc04041 | -
NAD+:peptide-diphthamide N-(ADP-D-ribosyl)transferase | NAD + Diphthamide ⇌ H+ + Nicotinamide + EF-2 N-(ADP-D-ribosyl)diphthamide | cytosol | 2.4.2.36 | smc04122 | -
cyclic-imide amidohydrolase (decyclicizing) | H2O + Maleimide ⇌ H+ + Maleamate | cytosol | 3.5.2.16 | smc01821 | -
methanol hydrogen peroxide oxidoreductase | H2O2 + Methanol ⇌ 2 H2O + Formaldehyde | cytosol | 1.11.1.21, 1.11.1.6, 1.11.1.7 | (sma2379 or smc00819 or smb20007) or sma2379 | -
formaldehyde:NAD+ oxidoreductase (mycothiol-formylating) | NAD + Formaldehyde + Mycothiol ⇌ H+ + NADH + S-Formylmycothiol | cytosol | 1.2.1.-, 1.2.1.66 | smc04410 | -
2 dehydropantoate formaldehyde lyase 3 methyl 2 oxobutanoate forming | 2-Dehydropantoate ⇌ 3-Methyl-2-oxobutanoate + Formaldehyde | cytosol | 2.1.2.11, 4.1.2.12 | smc04088 | -
ATP:protein-L-histidine N(pi)-phosphotransferase | ATP + Protein histidine ⇌ H+ + ADP + Protein N-pros-phosphohistidine | cytosol | 2.7.13.1 | smb21184 | -
FACOAL140(ISO) | ATP + CoA + fa1 → PPi + AMP + fa1coa | cytosol | 6.2.1.3 | smc00592 or smb20650 or smc02162 or sma0150 | -
Protein arginine iminohydrolase | H2O + L-Arginyl-protein ⇌ NH3 + Protein L-citrulline | cytosol | 3.5.3.15 | smb20677 or smb20873 | -
Dimethylallyl-diphosphate:aspulvinone-E dimethylallyltransferase | 2 DMAPP + Aspulvinone E ⇌ 2 PPi + 2 H+ + Aspulvinone H | cytosol | 2.5.1.35 | smc00988 | -
rxn06750 | CMP-N-acetylneuraminate + GM2 ⇌ H+ + CMP + GD2 | cytosol | 2.4.99.8 | smc03884 | -
rxn11599 | H+ + Benzylpenicilloic acid ⇌ H2O + Penicillin G | cytosol | 3.5.2.6 | sma1952 or smc00047 or smb21600 | -
Diisopropyl-fluorophosphate fluorohydrolase | H2O + Isoflurophate ⇌ 2 H+ + F- + Diisopropyl phosphate | cytosol | 3.1.8.2 | smb21538 | -
4-methyl-trans-pent-2-enoyl-ACP:NAD+ oxidoreductase (A-specific) | H+ + NADH + 4-methyl-trans-pent-2-enoyl-ACP → NAD + 4-methyl-pentanoyl-ACP | cytosol | 1.3.1.0 | smc00326 or smc00005 | -
12-methyl-trans-tridec-2-enoyl-ACP:NAD+ oxidoreductase (A-specific) | H+ + NADH + 12-methyl-trans-tridec-2-enoyl-ACP → NAD + 12-methyl-tridecanoyl-ACP | cytosol | 1.3.1.0 | smc00326 or smc00005 | -
[Protein]-L-serine epimerase | Protein serine ⇌ [Protein]-D-serine | cytosol | 5.1.1.16 | smc00483 | -
4a-hydroxytetrahydrobiopterin hydro-lyase | 4a-Hydroxytetrahydrobiopterin ⇌ H2O + Dihydrobiopterin | cytosol | 4.2.1.96 | smc03834 | -
FACOAL170(ISO) | ATP + CoA + fa11 → PPi + AMP + fa11coa | cytosol | 6.2.1.3 | smb20650 or smc00592 or smc02162 or sma0150 | -
cyclic 2,3-diphosphoglycerate synthase | ATP + DPG ⇌ H+ + ADP + Phosphate + cDPG | cytosol | 4.6.1.- | smc01040 | -
4-Aminobenzoate carboxy-lyase | ABEE + H+ ⇌ CO2 + Aniline | cytosol | 4.1.1.24 | smb21414 | -
2-Aminobenzoate carboxy-lyase | H+ + Anthranilate ⇌ CO2 + Aniline | cytosol | 4.1.1.24 | smb21414 | -
CMP N acetylneuraminate alpha N acetylneuraminyl 2 3 beta D galactoside alpha 2 8 N acetylneuraminyltransferase | CMP-N-acetylneuraminate + alpha-N-Acetylneuraminyl-2,3-beta-D-galactosyl-R ⇌ H+ + CMP + alpha-N-Acetylneuraminyl-2,8-alpha-N-acetylneuraminyl-2,3-beta-D- galactosyl-R | cytosol | 2.4.99.8 | smc03884 | -
Lysophospholipase L1 (2-acylglycerophosphoethanolamine, n-C18:0) (periplasm) | H+ + H2O + L-2-Lysophosphatidylethanolamine → Glycerophosphoethanolamine + ocdca | cytosol | 3.1.1.5 | smc02818 or smc04041 | -
S-Methyl-3-phospho-1-thio-D-glycerate phosphohydrolase | H2O + S-Methyl-3-phospho-1-thio-D-glycerate ⇌ H+ + Phosphate + S-Methyl-1-thio-D-glycerate | cytosol | 3.1.3.14 | smc00151 or smc00079 | -
Lysolecithin 2,3-acylmutase | 3-Lysolecithin ⇌ 2-Lysolecithin | cytosol | 5.4.1.1 | smb21081 or smc00637 | -
FACOAL150(ISO) | ATP + CoA + fa3 → PPi + AMP + fa3coa | cytosol | 6.2.1.3 | smb20650 or smc00592 or sma0150 or smc02162 | -
Dihydrolipoamide:NAD+ oxidoreductase | NAD + Dihydrolipoamide ⇌ H+ + Lipoamide + NADH | cytosol | 1.8.1.4 | smc03204 or smc02487 or smc01035 | -
UDPgalactose D galactosyl 1 4 beta D glucosyl R beta 1 3 galactosyltransferase | UDP-galactose + D-Galactosyl-1,4-beta-D-glucosyl-R ⇌ UDP + D-Galactosyl-1,3-beta-D-galactosyl-1,4-beta-D-glucosyl-R | cytosol | 2.4.1.179 | smc02089 | -
Lysophospholipase L2 (2-acylglycerophosphotidate, n-C14:1) | H2O + 2-tetradec-7-enoyl-sn-glycerol 3-phosphate → 2 H+ + Glycerol-3-phosphate + tetradecenoate | cytosol | 3.1.1.5 | smc02818 or smc04041 | -
Biotin-amide amidohydrolase | H2O + Biotin amide ⇌ NH3 + BIOT | cytosol | 3.5.1.12 | sma1836 | -
R tartrate carboxy lyase D glycerate forming | H+ + Tartrate → CO2 + Glycerate | cytosol | 4.1.1.73 | sma1846 and sma1846 | -
8-methyl-trans-non-2-enoyl-ACP:NAD+ oxidoreductase (A-specific) | H+ + NADH + 8-methyl-trans-non-2-enoyl-ACP → NAD + 8-methyl-nonanoyl-ACP | cytosol | 1.3.1.0 | smc00005 or smc00326 | -
Undecaprenyl-diphospho-N-acetylmuramoyl-(N-acetylglucosamine)- | ATP + NH3 + Undecaprenyl-diphospho-N-acetylmuramoyl--N-acetylglucosamine-L-ala-D-glu-meso-2-6-diaminopimeloyl-D-ala-D-ala → H+ + ADP + Phosphate + Undecaprenyl-diphospho-N-acetylmuramoyl-(N-acetylglucosamine)-L-alanyl-D-glutaminyl-meso-2,6-diaminopimeloyl-D-alanyl-D-alanine | cytosol | 6.3.1.2 | smc00948 or smc02613 | -
rxn03931 | H2O + DKDI → H+ + DKH | cytosol | 3.7.1.- | smc01166 | -
ATP:5-dehydro-2-deoxy-D-gluconate 6-phosphotransferase | ATP + DKH ⇌ H+ + ADP + DKHP | cytosol | - | smc00432 and smc01165 | -
adenylate kinase (Inorganic triphosphate) | AMP + Triphosphate ⇌ PPi + ADP | cytosol | - | smc01288 | -
rxn00847 | Methanol + Pyrroloquinoline-quinone → Formaldehyde + PQQH2 | cytosol | 1.1.99.8 | smb20173 | -
rxn04133 | H2O + 5-Hydroxyisourate → H+ + CO2 + Allantoin | cytosol | - | unknown gene | -
Allantoin amidohydrolase | H2O + Allantoin ⇌ Allantoate | cytosol | 3.5.2.5 | sma0552 | -
Nitrogen:(NAD) oxidoreductase (N2O-forming) | H+ + NADH + Nitrous oxide → H2O + NAD + N2 | cytosol | 1.7.99.6 | sma1182 | -
Nomega Nomega dimethyl L arginine dimethylamidohydrolase | H2O + NG,NG-Dimethyl-L-arginine → (CH3)2NH + Citrulline | cytosol | 3.5.3.18 | smb21304 | -
Acetamide amidohydrolase | H2O + Acetamide → NH3 + Acetate | cytosol | 3.5.1.4 | smc02442 or smc01962 | -
Cyanoglycoside glucohydrolase | H2O + Cyanoglycoside ⇌ D-Glucose + Cyanohydrin | cytosol | 3.2.1.21 | smc04255 | -
D glucose aldose ketose isomerase | D-Glucose ⇌ D-Fructose | cytosol | 5.3.1.5 | smc03163 or smc02163 | -
ATP:D-arabinose 5-phosphotransferase | ATP + D-Arabinose ⇌ H+ + ADP + D-Arabinose5-phosphate | cytosol | 2.7.1.54 | smc00881 or sma0705 | -
Cystathionine L-homocysteine-lyase (deaminating) | H2O + Cystathionine → NH3 + Pyruvate + Homocysteine | cytosol | 4.4.1.8 | smc02117 | -
Ferredoxin:NADP+ oxidoreductase | H+ + NADP + Reducedferredoxin ⇌ NADPH + Oxidizedferredoxin | cytosol | 1.18.1.2 | smc02122 | -
trans-Octodec-2-enoyl-ACP:NAD+ oxidoreductase (A-specific) | H+ + NADH + trans-Octodec-2-enoyl-ACP → NAD + Octodecanoyl-ACP | cytosol | 1.3.1.0 | smc00005 or smc00326 | -
2-Methylpropanoyl-CoA:oxygen 2,3-oxidoreductase | O2 + 2 Isobutyryl-CoA → 2 H2O + 2 Methacrylyl-CoA | cytosol | 1.3.99.2 | smc01639 or sma1400 | -
rxn06759 | CMP-N-acetylneuraminate + GM1 ⇌ H+ + CMP + GD1b | cytosol | 2.4.99.8 | smc03884 | -
S-Alkyl-L-cysteine S-oxide alkyl-sulfenate-lyase | S-Alkyl-L-cysteine S-oxide ⇌ Dehydroalanine + Alkyl sulfenate | cytosol | 4.4.1.4 | smc02117 | -
3-Hydroxy-2-methylpropanoyl-CoA hydrolase | H2O + 3-Hydroxyisobutyryl-CoA ⇌ 2 H+ + CoA + 3-Hydroxyisobutyrate | cytosol | 3.1.2.4 | smb20752 | -
3-Hydroxy-2-methylpropanoate:NAD+ oxidoreductase | NAD + 3-Hydroxyisobutyrate ⇌ H+ + NADH + 3-Oxo-2-methylpropanoate | cytosol | 1.1.1.31 | (smb20751 or sma0516) or (smc02227 or sma1452 or smc01638) or (sma0516 or smb20751) | -
2-Methyl-3-oxopropanoate:NAD+ oxidoreductase (CoA-propanoylating) | CoA + NAD + 3-Oxo-2-methylpropanoate ⇌ CO2 + NADH + Propionyl-CoA | cytosol | 1.2.1.27 | smc00781 | -
4-(phosphonooxy)threonine:NAD oxidoreductase | NAD + 4-(Phosphonooxy)-threonine ⇌ CO2 + NADH + 3-Amino-2-oxopropyl phosphate | cytosol | 1.1.1.262 | smc00580 or smb20146 or smb20772 | -
trans-hexaprenyltranstransferase | Isopentenyldiphosphate + all-trans-Hexaprenyl diphosphate → PPi + H+ + all-trans-Heptaprenyl diphosphate | cytosol | 2.5.1.-, 2.5.1.30 | unknown gene | -
rxn12008 | Isopentenyldiphosphate + all-trans-Heptaprenyl diphosphate → PPi + H+ + Farnesylfarnesylgeraniol | cytosol | 2.5.1.- | unknown gene | -
menaquinone biosynthesis protein related | H+ + Isochorismate + 2-Oxoglutarate → CO2 + Pyruvate + SHCHC | cytosol | 2.5.1.64, 4.1.1.71, 4.1.3.- | unknown gene | -
LPS heptose kinase I (LPS core synthesis) | ATP + heptosyl-heptosyl-kdo2-lipidA → 4 H+ + ADP + phospho-heptosyl-heptosyl-kdo2-lipidA | cytosol | - | unknown gene | -
heptosyltransferase III (LPS core synthesis) | phospho-heptosyl-heptosyl-kdo2-lipidA + ADP-L-glycero-D-manno-heptose → ADP + heptosyl-phospho-heptosyl-heptosyl-kdo2-lipidA | cytosol | - | unknown gene | -
LPS heptose kinase II (LPS core synthesis) | ATP + heptosyl-phospho-heptosyl-heptosyl-kdo2-lipidA → H+ + ADP + phospho-heptosyl-phospho-heptosyl-heptosyl-kdo2-lipidA | cytosol | - | unknown gene | -
3-deoxy-D-manno-octulosonic acid transferase III (LPS core biosynthesis) | CMP-KDO + phospho-heptosyl-phospho-heptosyl-heptosyl-kdo2-lipidA → H+ + CMP + kdo-phospho-heptosyl-phospho-heptosyl-heptosyl-kdo2-lipidA | cytosol | - | unknown gene | -
rhamnosyltransferase I (LPS core biosynthesis) | 4 H+ + dTDP-rhamnose + kdo-phospho-heptosyl-phospho-heptosyl-heptosyl-kdo2-lipidA → dTDP + inner core oligosaccharide lipid A | cytosol | - | unknown gene | -
glucosyltransferase I (LPS core synthesis) | UDP-glucose + inner core oligosaccharide lipid A → 4 H+ + UDP + glucosyl-inner core oligosaccharide lipid A | cytosol | - | unknown gene | -
galactosyltransferase I (LPS core synthesis) | UDP-glucose + glucosyl-inner core oligosaccharide lipid A → UDP + galactosyl-glucosyl-inner core oligosaccharide lipid A | cytosol | - | unknown gene | -
glucosyltransferase II (LPS core synthesis) | UDP-glucose + galactosyl-glucosyl-inner core oligosaccharide lipid A → UDP + glucosyl-galactosyl-glucosyl-inner core oligosaccharide lipid A | cytosol | - | unknown gene | -
glucosyltransferase III (LPS core synthesis) | UDP-glucose + glucosyl-galactosyl-glucosyl-inner core oligosaccharide lipid A → UDP + glucosyl-glucosyl-galactosyl-glucosyl-inner core oligosaccharide lipid A | cytosol | - | unknown gene | -
heptosyltransferase IV (LPS core synthesis) | ADP-L-glycero-D-manno-heptose + glucosyl-glucosyl-galactosyl-glucosyl-inner core oligosaccharide lipid A → ADP + core oligosaccharide lipid A | cytosol | - | unknown gene | -
diaminopimelate dehydrogenase | 2 H+ + NH3 + NADPH + tetrahydrodipicolinate → NADP + meso-2,6-Diaminopimelate | cytosol | - | unknown gene | -
Malonyl-CoA:anthranilate N-malonyltransferase | Malonyl-CoA + Anthranilate ⇌ CoA + N-Malonylanthranilate | cytosol | 2.3.1.113 | smc01732 | -
Branched chain acyl CoA dehydrogenase | FADH2 + Tiglyl-CoA → H+ + FAD + 2-Methylbutyryl-CoA | cytosol | 1.3.99.12 | smb20753 | -
(S)-2-methylbutanoyl-CoA:oxygen 2,3-oxidoreductase | O2 + 2 2-Methylbutyryl-CoA → 2 H2O + 2 Tiglyl-CoA | cytosol | 1.3.99.2 | sma1400 or smc01639 | -
biotin-carboxyl-carrier-protein:carbon-dioxide ligase (ADP-forming) | ATP + H2CO3 + Holo-[carboxylase] ⇌ H+ + ADP + Phosphate + Carboxybiotin-carboxyl-carrier protein | cytosol | 6.3.4.14 | unknown gene and smc01344 and unknown gene and smc01345 | -
Acetyl-CoA:carbon-dioxide ligase (ADP-forming) | Acetyl-CoA + Carboxybiotin-carboxyl-carrier protein → Malonyl-CoA + Holo-[carboxylase] | cytosol | 6.4.1.2 | smc00690 and smc02764 | -
b-ketoacyl synthetase (n-C18:1) | 22 H+ + Acetyl-CoA + 15 NADPH + 8 Malonyl-CoA → 7 H2O + 9 CoA + 8 CO2 + 15 NADP + octadecenoate | cytosol | - | unknown gene | -
b-ketoacyl synthetase (n-C14:0) | 17 H+ + Acetyl-CoA + 12 NADPH + 6 Malonyl-CoA → 5 H2O + 7 CoA + 6 CO2 + 12 NADP + Myristic acid | cytosol | - | unknown gene | -
glycogen synthase (ADPGlc) | ADPglucose + glycogen(n-1) ⇌ ADP + Glycogen | cytosol | 2.4.1.21 | smc03924 or smb20704 | -
1 4 alpha glucan branching enzyme | Phosphate + Glycogen ⇌ Glucose-1-phosphate + glycogen(n-1) | cytosol | - | smc04460 | -